ModelinRefCondition_4mpetz (SystemsBioinformatics/cbmpy): Methionine Metabolism
Organism: an organism or community that the file does not name
5 reactions.
The model file names no subsystems; reactions are grouped by the subsystem or pathway that their identifiers have in BiGG, VMH, KEGG or MetaCyc, so a group may be only a fragment of its pathway.

reaction | equation | compartment | EC | gene rule | PMID
homoserine O-trans-acetylase | Acetyl-CoA + L-Homoserine => CoA + O Acetyl L homoserine | cytosol | 2.3.1.31 | - | -
adenosylhomocysteinase | H2O + S-Adenosyl-L-homocysteine => Adenosine + L-Homocysteine | cytosol | 3.3.1.1 | - | -
methionine synthase irreversible | L-Homocysteine + 5-Methyltetrahydrofolate => H+ + 5,6,7,8-Tetrahydrofolate + L-Methionine | cytosol | 2.1.1.13 | - | -
methionine adenosyltransferase | ATP + H2O + L-Methionine => Diphosphate + Phosphate + S-Adenosyl-L-methionine | cytosol | 2.5.1.6 | - | -
cystathionine b-lyase | H2O + L-Cystathionine => Pyruvate + L-Homocysteine + Ammonium | cytosol | 4.4.1.8 | - | -